Cardiolipin Biosynthesis CL(a-13:0/a-13:0/18:2(9Z,11Z)/i-12:0)[rac] (SMP0407769)

Organism: Mus musculus
Category: Metabolite Pathway / Metabolic

Reactions among these elements
1. Dihydroxyacetone phosphate + NADH => Glycerol 3-phosphate + NAD; catalyst: Glycerol-3-phosphate dehydrogenase [NAD(+)], cytoplasmic (Gpd1)
2. Anteisotridecanoyl-CoA + Glycerol 3-phosphate => Coenzyme A + LysoPA(a-13:0/0:0); catalyst: Glycerol-3-phosphate acyltransferase
3. LysoPA(a-13:0/0:0) + Anteisotridecanoyl-CoA => PA(a-13:0/a-13:0) + Coenzyme A; catalyst: 1-Acyl-sn-glycerol-3-phosphate acyltransferase epsilon
4. Cytidine triphosphate + PA(a-13:0/a-13:0) => Pyrophosphate + CDP-DG(a-13:0/a-13:0); catalyst: Phosphatidate cytidylyltransferase 2
5. CDP-DG(a-13:0/a-13:0) + Glycerol 3-phosphate => PGP(a-13:0/a-13:0) + Cytidine monophosphate; catalyst: CDP-diacylglycerol--glycerol-3-phosphate 3-phosphatidyltransferase, mitochondrial

Proteins
Glycerol-3-phosphate dehydrogenase [NAD(+)], cytoplasmic (Gpd1, P13707); Glycerol-3-phosphate dehydrogenase [NAD(+)], cytoplasmic (Gpd1, Q5DTS5); 1-Acyl-sn-glycerol-3-phosphate acyltransferase epsilon (Agpat5, Q9D1E8); 1-acyl-sn-glycerol-3-phosphate acyltransferase epsilon (Agpat5, Q8CGN6); Phosphatidate cytidylyltransferase 2 (Cds2, Q99L43); Phosphatidate cytidylyltransferase 2 (Cds2, Q6NSU1); CDP-diacylglycerol--glycerol-3-phosphate 3-phosphatidyltransferase, mitochondrial (Pgs1, Q8BHF7); CDP-diacylglycerol--glycerol-3-phosphate 3-phosphatidyltransferase, mitochondrial (Pgs1, Q8R4R7); Phosphatidylglycerophosphatase and protein-tyrosine phosphatase 1 (Ptpmt1, Q66GT5); Phosphatidylglycerophosphatase and protein-tyrosine phosphatase 1 (Ptpmt1, Q9D622); Glycerol-3-phosphate acyltransferase; Cardiolipin synthase

Genes in the diagram
Gpam, Crls1

Metabolites
Anteisotridecanoyl-CoA; CDP-DG(18:2(9Z,11Z)/i-12:0); CDP-DG(a-13:0/a-13:0); Coenzyme A; Cytidine monophosphate; Cytidine triphosphate; Dihydroxyacetone phosphate; Glycerol 3-phosphate; Hydrogen Ion; LysoPA(a-13:0/0:0); NAD; NADH; PA(a-13:0/a-13:0); PG(16:0/16:0); PGP(a-13:0/a-13:0); Phosphate; Pyrophosphate; Water

Description
Cardiolipin (CL) is an important component of the inner mitochondrial membrane where it constitutes about 20% of the total lipid composition. It is essential for the optimal function of numerous enzymes that are involved in mitochondrial energy metabolism (Wikipedia). Cardiolipin biosynthesis occurs mainly in the mitochondria, but there also exists an alternative synthesis route for CDP-diacylglycerol that takes place in the endoplasmic reticulum. This second route may supplement this pathway. All membrane-localized enzymes are coloured dark green in the image. First, dihydroxyacetone phosphate (or glycerone phosphate) from glycolysis is used by the cytosolic enzyme glycerol-3-phosphate dehydrogenase [NAD(+)] to synthesize sn-glycerol 3-phosphate. Second, the mitochondrial outer membrane enzyme glycerol-3-phosphate acyltransferase esterifies an acyl-group to the sn-1 position of sn-glycerol 3-phosphate to form 1-acyl-sn-glycerol 3-phosphate (lysophosphatidic acid or LPA). Third, the enzyme 1-acyl-sn-glycerol-3-phosphate acyltransferase converts LPA into phosphatidic acid (PA or 1,2-diacyl-sn-glycerol 3-phosphate) by esterifying an acyl-group to the sn-2 position of the glycerol backbone. PA is then transferred to the inner mitochondrial membrane to continue cardiolipin synthesis. Fourth, magnesium-dependent phosphatidate cytidylyltransferase catalyzes the conversion of PA into CDP-diacylglycerol. Fifth, CDP-diacylglycerol--glycerol-3-phosphate 3-phosphatidyltransferase synthesizes phosphatidylglycerophosphate (PGP). Sixth, phosphatidylglycerophosphatase and protein-tyrosine phosphatase dephosphorylates PGP to form phosphatidylglycerol (PG). Last, cardiolipin synthase catalyzes the synthesis of cardiolipin by transferring a phosphatidyl group from a second CDP-diacylglycerol to PG. It requires a divalent metal cation cofactor.

References
PMID 3027100, PMID 3755721, PMID 3015943, PMID 1721057, PMID 16682971, PMID 16141072